A KEGG organism pathway
Organism: Chlamydia psittaci WS/RT/E30 (Prokaryotes > Bacteria > Chlamydiota > Chlamydia)
Derived from the reference map by orthology, which does not show that the pathway is active here.

Reactions:
* L-Aspartate => 4-Phospho-L-aspartate. ATP + L-Aspartate <=> ADP + 4-Phospho-L-aspartate (R00480, EC 2.7.2.4). Catalysed by aspartate kinase: B601_0759.
* 4-Phospho-L-aspartate => L-Aspartate 4-semialdehyde. L-Aspartate 4-semialdehyde + Orthophosphate + NADP+ <=> 4-Phospho-L-aspartate + NADPH + H+ (R02291, EC 1.2.1.11). Catalysed by aspartate-semialdehyde dehydrogenase: asd (B601_0760).
* Glycine <=> L-Serine. 5,10-Methylenetetrahydrofolate + Glycine + H2O <=> Tetrahydrofolate + L-Serine (R00945, EC 2.1.2.1). Catalysed by glycine hydroxymethyltransferase: glyA (B601_0252).
* Dihydrolipoylprotein => Lipoylprotein. Dihydrolipoylprotein + NAD+ <=> Lipoylprotein + NADH + H+ (R03815, EC 1.8.1.4). Catalysed by dihydrolipoyl dehydrogenase: lpdA (B601_1006).
* L-Serine => Phosphatidylserine. CDP-diacylglycerol + L-Serine <=> CMP + Phosphatidylserine (R01800, EC 2.7.8.8). Catalysed by CDP-diacylglycerol---serine O-phosphatidyltransferase: B601_0832.
* 2-Phospho-D-glycerate <=> 3-Phospho-D-glycerate (R01518, EC 5.4.2.11). Catalysed by 2,3-bisphosphoglycerate-dependent phosphoglycerate mutase: gpm1 (B601_0975).

Other genes on the map:
* gcvH (B601_0392): glycine cleavage system H protein [K02437]

Name of this pathway: Glycine, serine and threonine metabolism - Chlamydia psittaci WS/RT/E30
KEGG pathway cpst00260
Class: Metabolism > Amino acid metabolism
